Lactobacillus rhamnosus ATCC 21052 (Tjmoutinho/Lactobacillus): Peptidoglycan biosynthesis
Organism: Lacticaseibacillus rhamnosus ATCC 21052
7 reactions and 5 genes.
The model file names no subsystems; reactions are grouped by the subsystem or pathway that their identifiers have in BiGG, VMH, KEGG or MetaCyc, so a group may be only a fragment of its pathway.

1. UDP-N-acetylmuramoyl-L-alanyl-D-glutamate:L-lysine gamma-ligase (ADP-forming), EC 6.3.2.7
   ATP + L-Lysine + UDP-N-acetylmuramoyl-L-alanyl-D-glutamate <=> ADP + Phosphate + H+ + UDP-N-acetylmuramoyl-L-alanyl-D-glutamyl-L-lysine  (cytosol)
   Genes: 1002365_._5_._peg_._2095

2. Undecaprenyl-diphosphate phosphohydrolase, EC 3.6.1.27
   H2O + Bactoprenyl diphosphate => Phosphate + 2 H+ + Undecaprenylphosphate  (cytosol)
   Genes: 1002365_._5_._peg_._2564

3. UDPMurAc(oyl-L-Ala-D-gamma-Glu-L-Lys-D-Ala-D-Ala):undecaprenyl-phosphate phospho-N-acetylmuramoyl-pentapeptide-transferase, EC 2.7.8.13
   Undecaprenylphosphate + UDPMurAc(oyl-L-Ala-D-gamma-Glu-L-Lys-D-Ala-D-Ala) <=> UMP + MurAc(oyl-L-Ala-D-gamma-Glu-L-Lys-D-Ala-D-Ala)-diphospho- undecaprenol  (cytosol)
   Genes: 1002365_._5_._peg_._328

4. UDP-N-acetylmuramoyl-L-alanyl-gamma-D-glutamyl-meso-2,6-diaminopimeloyl-D-alanyl-D-alanine:undecaprenyl-phosphate phospho-N-acetylmuramoyl-pentapeptide-transferase, EC 2.7.8.13
   Undecaprenylphosphate + UDP-N-acetylmuramoyl-L-alanyl-D-glutamyl-6-carboxy-L-lysyl-D-alanyl- D-alanine <=> UMP + Undecaprenyl-diphospho-N-acetylmuramoyl-L-alanyl-D-glutamyl-meso-2-6-diaminopimeloyl-D-alanyl-D-alanine  (cytosol)
   Genes: 1002365_._5_._peg_._328

5. UDP-N-acetyl-D-glucosamine:undecaprenyl-diphospho-N-acetylmuramoyl-L-alanyl-gamma-D-glutamyl-meso-2,6-diaminopimeloyl-D-alanyl-D-alanine 4-beta-N-acetylglucosaminlytransferase, EC 2.4.1.227
   UDP-N-acetylglucosamine + Undecaprenyl-diphospho-N-acetylmuramoyl-L-alanyl-D-glutamyl-meso-2-6-diaminopimeloyl-D-alanyl-D-alanine <=> UDP + Undecaprenyl-diphospho-N-acetylmuramoyl--N-acetylglucosamine-L-ala-D-glu-meso-2-6-diaminopimeloyl-D-ala-D-ala  (cytosol)
   Genes: 1002365_._5_._peg_._330

6. UDP-N-acetyl-D-glucosamine:N-acetyl-alpha-D-muramyl(oyl-L-Ala-gamma-D-Glu-L-Lys-D-Ala-D-Ala)-diphosphoundecaprenol 4-beta-N-acetylglucosaminlytransferase, EC 2.4.1.227
   UDP-N-acetylglucosamine + MurAc(oyl-L-Ala-D-gamma-Glu-L-Lys-D-Ala-D-Ala)-diphospho- undecaprenol <=> UDP + Undecaprenyl-diphospho-N-acetylmuramoyl-(N-acetylglucosamine)-L-alanyl-gamma-D-glutamyl-L-lysyl-D-alanyl-D-alanine  (cytosol)
   Genes: 1002365_._5_._peg_._330

7. Undecaprenyl-diphospho-N-acetylmuramoyl-(N-acetylglucosamine)-L-alanyl-gamma-D-glutamyl-L-lysyl-D-alanyl-D-alanine:ammonia ligase (ADP-forming), EC 6.3.5.-
   ATP + NH3 + Undecaprenyl-diphospho-N-acetylmuramoyl-(N-acetylglucosamine)-L-alanyl-gamma-D-glutamyl-L-lysyl-D-alanyl-D-alanine => ADP + Phosphate + H+ + Undecaprenyl-diphospho-N-acetylmuramoyl-(N-acetylglucosamine)-L-alanyl-D-isoglutaminyl-L-lysyl-D-alanyl-D-alanine  (cytosol)
   Genes: 1002365_._5_._peg_._1372